One subsystem of blankName (saracardoso/Metabolic_Models), a genome-scale metabolic model of Homo sapiens: 27 reactions and 21 genes.

- 2 H+ + HMG-CoA + 2 NADPH => (R)-mevalonate + CoA + 2 NADP+ in the cytosol. MAR01440 (EC 1.1.1.34), encoded by HMGCR. PMID 10698924, 11108725, 12454262, 3745272, 3883347. KEGG R02082; MetaNetX MNXR100659, MNXR107304.
- (R)-mevalonate + ATP => (R)-5-phosphomevalonate + ADP + H+ in the cytosol. MAR01445 (EC 2.7.1.36), encoded by MVK. PMID 1377680, 14730012, 11108725, 11111075, 12121718, 14730012, 17180682, 7904598. Rhea 17066, 17065; KEGG R02245; MetaNetX MNXR101495, MNXR124220.
- (R)-5-diphosphomevalonate + ADP <=> (R)-5-phosphomevalonate + ATP in the cytosol. MAR01448 (EC 2.7.4.2), encoded by PMVK. PMID 16519518, 14729858, 10191291, 11108725, 12121718, 14729858, 17180682, 8663599. Rhea 16344, 16341; KEGG R03245; MetaNetX MNXR103043, MNXR124726.
- isopentenyl-pPP => dimethylallyl-PP in the cytosol. MAR01454 (EC 5.3.3.2), encoded by IDI1 or IDI2. PMID 8806705, 11108725, 12121718, 17180682, 8806705. KEGG R01123; MetaNetX MNXR100796.
- PPi + presqualene-PP <=> 2 farnesyl-PP in the cytosol. MAR01465 (EC 2.5.1.21), encoded by FDFT1. PMID 10896663, 11108725, 1527001, 17180682, 7864626, 8509416. KEGG R00702; MetaNetX MNXR103264.
- H+ + NADPH + presqualene-PP => NADP+ + PPi + squalene in the cytosol. MAR01467 (EC 2.5.1.21), encoded by FDFT1. PMID 10896663, 10449533, 1527001, 7864626, 8509416. KEGG R02872; MetaNetX MNXR104539.
- H+ + NADPH + O2 + squalene => H2O + NADP+ + squalene 2,3-oxide in the cytosol. MAR01470 (EC 1.14.13.132), encoded by SQLE. PMID 10666321, 10484604, 10666321, 11108725, 7946524, 8993542. KEGG R02874; MetaNetX MNXR104447.
- squalene 2,3-oxide => lanosterol in the cytosol. MAR01473 (EC 5.4.99.7), encoded by LSS. PMID 8593458, 5918048, 10484604, 11108725, 7639730, 7946524, 8993542. KEGG R03199; MetaNetX MNXR101117, MNXR124219.
- H+ + lanosterol + NADPH + O2 => 4,4-dimethyl-14alpha-hydroxymethyl-5alpha-cholesta-8,24-dien-3beta-ol + H2O + NADP+ in the cytosol. MAR01477 (EC 1.14.13.70), encoded by CYP51A1. Closed in the default model.
- 4,4-dimethyl-14alpha-hydroxymethyl-5alpha-cholesta-8,24-dien-3beta-ol + H+ + NADPH + O2 => 4,4-dimethyl-14alpha-formyl-5alpha-cholesta-8,24-dien-3beta-ol + 2 H2O + NADP+ in the cytosol. MAR01478 (EC 1.14.13.70), encoded by CYP51A1. Closed in the default model.
- 4,4-dimethyl-14alpha-formyl-5alpha-cholesta-8,24-dien-3beta-ol + NADPH + O2 => 4,4-dimethyl-5alpha-cholesta-8,14,24-trien-3beta-ol + formate + H2O + NADP+ in the cytosol. MAR01479 (EC 1.14.13.70), encoded by CYP51A1. PMID 11111101. KEGG R05640. Closed in the default model.
- 4,4-dimethyl-5alpha-cholesta-8,14,24-trien-3beta-ol + H+ + NADPH => 14-demethyllanosterol + NADP+ in the cytosol. MAR01484 (EC 1.3.1.70), encoded by LBR or TM7SF2. PMID 16784888, 11969204, 7946524. KEGG R05639; MetaNetX MNXR109728, MNXR124241.
- 14-demethyllanosterol + H+ + NADPH + O2 => 4alpha-hydroxymethyl-4beta-methyl-5alpha-cholesta-8,24-dien-3beta-ol + H2O + NADP+ in the cytosol. MAR01490 (EC 1.14.13.72), encoded by MSMO1 or FAXDC2. KEGG R07509.
- 4alpha-hydroxymethyl-4beta-methyl-5alpha-cholesta-8,24-dien-3beta-ol + H+ + NADPH + O2 => 4alpha-formyl-4beta-methyl-5alpha-cholesta-8,24-dien-3beta-ol + 2 H2O + NADP+ in the cytosol. MAR01493 (EC 1.14.13.72), encoded by MSMO1 or FAXDC2.
- 4alpha-formyl-4beta-methyl-5alpha-cholesta-8,24-dien-3beta-ol + H+ + NADPH + O2 => 4alpha-carboxy-4beta-methyl-5alpha-cholesta-8,24-dien-3beta-ol + H2O + NADP+ in the cytosol. MAR01494 (EC 1.14.13.72), encoded by MSMO1 or FAXDC2.
- 4alpha-carboxy-4beta-methyl-5alpha-cholesta-8,24-dien-3beta-ol + NADP+ => 3-keto-4-methylzymosterol + CO2 + H+ + NADPH in the cytosol. MAR01495 (EC 1.1.1.170), encoded by NSDHL or MAGEA2B or MAGEA2. PMID 10369263, 11969204, 12837764, 14506130, 7946524. KEGG R07494; MetaNetX MNXR111122. Closed in the default model.
- 3-keto-4-methylzymosterol + 3 H+ + NADP+ <=> 4alpha-methylzymosterol + NADPH in the cytosol. MAR01500 (EC 1.1.1.270), encoded by HSD17B7. PMID 11969204, 10544267, 12732193, 12829805. KEGG R07495; MetaNetX MNXR111123, MNXR124772.
- 4alpha-methylzymosterol + H+ + NADPH + O2 => 4alpha-hydroxymethyl-5alpha-cholesta-8,24-dien-3beta-ol + H2O + NADP+ in the cytosol. MAR01502 (EC 1.14.13.72), encoded by MSMO1 or FAXDC2.
- 4alpha-hydroxymethyl-5alpha-cholesta-8,24-dien-3beta-ol + H+ + NADPH + O2 => 4alpha-formyl-5alpha-cholesta-8,24-dien-3beta-ol + 2 H2O + NADP+ in the cytosol. MAR01503 (EC 1.14.13.72), encoded by MSMO1 or FAXDC2.
- 4alpha-formyl-5alpha-cholesta-8,24-dien-3beta-ol + H+ + NADPH + O2 => 4alpha-carboxy-5alpha-cholesta-8,24-dien-3beta-ol + H2O + NADP+ in the cytosol. MAR01504 (EC 1.14.13.72), encoded by MSMO1 or FAXDC2.
- 4alpha-carboxy-5alpha-cholesta-8,24-dien-3beta-ol + NADP+ => 5alpha-cholesta-8,24-dien-3-one + CO2 + H+ + NADPH in the cytosol. MAR01505 (EC 1.1.1.170), encoded by NSDHL. PMID 14506130. MetaNetX MNXR124242.
- 5alpha-cholesta-8,24-dien-3-one + H+ + NADPH => NADP+ + zymosterol in the cytosol. MAR01509 (EC 1.1.1.270), encoded by HSD17B7. PMID 11969204. MetaNetX MNXR124771.
- zymosterol => 5alpha-cholesta-7,24-dien-3beta-ol in the cytosol. MAR01512 (EC 5.3.3.5), encoded by EBP. PMID 10391218, 10391219, 12133002, 2422166, 7946524. KEGG R04804; MetaNetX MNXR109128, MNXR96689.
- 5alpha-cholesta-7,24-dien-3beta-ol + H+ + NADPH + O2 => 7-dehydrodesmosterol + 2 H2O + NADP+ in the cytosol. MAR01516 (EC 1.14.21.6), encoded by SC5D. PMID 12189593, 12812989, 11969204. KEGG R04667; MetaNetX MNXR101244, MNXR109034.
- 7-dehydrodesmosterol + H+ + NADPH => desmosterol + NADP+ in the cytosol. MAR01519 (EC 1.3.1.21), encoded by DHCR7. PMID 9465114, 15670717, 9465114, 11111101. KEGG R03724; MetaNetX MNXR124776, MNXR97383.
- desmosterol + H+ + NADPH => cholesterol + NADP+ in the cytosol. MAR01526 (EC 1.3.1.72), encoded by DHCR24. PMID 11519011, 15670717, 7946524, 9465114. KEGG R01457; MetaNetX MNXR107005, MNXR124245.
- 4alpha-carboxy-4beta-methyl-5alpha-cholesta-8,24-dien-3beta-ol + NAD+ => 3-keto-4-methylzymosterol + CO2 + H+ + NADH in the cytosol. MAR01496 (EC 1.1.1.170), encoded by NSDHL. PMID 14506130, 10369263, 11969204, 12837764, 14506130, 7946524. MetaNetX MNXR124238.

Subsystem: Cholesterol biosynthesis 1 (Bloch pathway)